Thiamine metabolism - Mycobacterium tuberculosis RGTB327
KEGG pathway mtg00730
Organism: Mycobacterium tuberculosis RGTB327 (Prokaryotes > Bacteria > Actinomycetota > Mycobacterium)
Projected from a reference pathway through KEGG orthologs, so not all of it need apply to this organism.
Class: Metabolism > Metabolism of cofactors and vitamins

Thiamine biosynthesis, prokaryotes, AIR (+ DXP/glycine) => TMP/TPP (module M00895, partly present):
1) Sulfur-carrier protein => Adenylyl-[sulfur-carrier protein]. Reaction R07459. No gene is listed for this step.
2) Adenylyl-[sulfur-carrier protein] => Thiocarboxy-[sulfur-carrier protein]. Reaction R07461. No gene is listed for this step.
3) New starting compound: Glycine => Iminoglycine. Glycine + Oxygen <=> Iminoglycine + Hydrogen peroxide (R07463, EC 1.4.3.19). Catalysed by glycine oxidase: MRGA327_02635.
4) 1-Deoxy-D-xylulose 5-phosphate + Iminoglycine + Thiocarboxy-[sulfur-carrier protein] => 2-[(2R,5Z)-2-Carboxy-4-methylthiazol-5(2H)-ylidene]ethyl phosphate. 1-Deoxy-D-xylulose 5-phosphate + Iminoglycine + Thiocarboxy-[sulfur-carrier protein] <=> 2-[(2R,5Z)-2-Carboxy-4-methylthiazol-5(2H)-ylidene]ethyl phosphate + Sulfur-carrier protein + 2 H2O (R10247, EC 2.8.1.10). Catalysed by thiazole synthase: thiG (MRGA327_02645).
5) 2-[(2R,5Z)-2-Carboxy-4-methylthiazol-5(2H)-ylidene]ethyl phosphate => 2-(2-Carboxy-4-methylthiazol-5-yl)ethyl phosphate. Reaction R09977. No gene is listed for this step.
6) New starting compound: Aminoimidazole ribotide => 4-Amino-2-methyl-5-(phosphooxymethyl)pyrimidine. Aminoimidazole ribotide + S-Adenosyl-L-methionine <=> 4-Amino-2-methyl-5-(phosphooxymethyl)pyrimidine + 5'-Deoxyadenosine + L-Methionine + Formate + CO (R03472, EC 4.1.99.17). Catalysed by phosphomethylpyrimidine synthase: MRGA327_02685.
7) 4-Amino-2-methyl-5-(phosphooxymethyl)pyrimidine => 4-Amino-5-hydroxymethyl-2-methylpyrimidine diphosphate. ATP + 4-Amino-2-methyl-5-(phosphooxymethyl)pyrimidine <=> ADP + 4-Amino-5-hydroxymethyl-2-methylpyrimidine diphosphate (R04509, EC 2.7.4.7). Catalysed by hydroxymethylpyrimidine/phosphomethylpyrimidine kinase: MRGA327_02680.
8) 4-Amino-5-hydroxymethyl-2-methylpyrimidine diphosphate + 2-(2-Carboxy-4-methylthiazol-5-yl)ethyl phosphate => Thiamin monophosphate. 4-Amino-5-hydroxymethyl-2-methylpyrimidine diphosphate + 2-(2-Carboxy-4-methylthiazol-5-yl)ethyl phosphate <=> Thiamin monophosphate + Diphosphate + CO2 (R10712, EC 2.5.1.3). Catalysed by thiamine-phosphate pyrophosphorylase: thiE (MRGA327_02630).
9) Thiamin monophosphate => Thiamin diphosphate. ATP + Thiamin monophosphate <=> ADP + Thiamin diphosphate (R00617, EC 2.7.4.16). Catalysed by thiamine-monophosphate kinase: MRGA327_18310.

Thiamine salvage pathway, HMP/HET => TMP (module M00899, partly present):
1) 5-(2-Hydroxyethyl)-4-methylthiazole => 4-Methyl-5-(2-phosphooxyethyl)thiazole. Reaction R04448. No gene is listed for this step.
2) New starting compound: 4-Amino-5-hydroxymethyl-2-methylpyrimidine => 4-Amino-2-methyl-5-(phosphooxymethyl)pyrimidine. ATP + 4-Amino-5-hydroxymethyl-2-methylpyrimidine <=> ADP + 4-Amino-2-methyl-5-(phosphooxymethyl)pyrimidine (R03471, EC 2.7.1.49). Catalysed by hydroxymethylpyrimidine/phosphomethylpyrimidine kinase: MRGA327_02680.
3) 4-Amino-2-methyl-5-(phosphooxymethyl)pyrimidine => 4-Amino-5-hydroxymethyl-2-methylpyrimidine diphosphate. Reaction R04509 (MRGA327_02680), as in step 7 of module M00895.
4) 4-Amino-5-hydroxymethyl-2-methylpyrimidine diphosphate + 4-Methyl-5-(2-phosphooxyethyl)thiazole => Thiamin monophosphate. 4-Amino-5-hydroxymethyl-2-methylpyrimidine diphosphate + 4-Methyl-5-(2-phosphooxyethyl)thiazole <=> Diphosphate + Thiamin monophosphate (R03223, EC 2.5.1.3). Catalysed by thiamine-phosphate pyrophosphorylase: thiE.

Further reactions:
* Thiamin monophosphate => Thiamine. Thiamin monophosphate + H2O <=> Thiamine + Orthophosphate (R02135, EC 3.1.3.100). Catalysed by ribosome biogenesis GTPase / thiamine phosphate phosphatase: MRGA327_19870.
* Thiamin diphosphate => Thiamin monophosphate. Thiamin diphosphate + H2O <=> Thiamin monophosphate + Orthophosphate (R00615, EC 3.6.1.-). Catalysed by ribosome biogenesis GTPase / thiamine phosphate phosphatase: MRGA327_19870.
* Thiamin diphosphate => Thiamin triphosphate. Thiamin diphosphate + ADP <=> Thiamin triphosphate + AMP (R11319, EC 2.7.4.3). Catalysed by adenylate kinase: adk (MRGA327_04565).
* D-Glyceraldehyde 3-phosphate + Pyruvate => 1-Deoxy-D-xylulose 5-phosphate. Pyruvate + D-Glyceraldehyde 3-phosphate <=> 1-Deoxy-D-xylulose 5-phosphate + CO2 (R05636, EC 2.2.1.7). Catalysed by 1-deoxy-D-xylulose-5-phosphate synthase: MRGA327_16460, MRGA327_20855.
* [Enzyme]-cysteine + L-Cysteine => [Enzyme]-S-sulfanylcysteine. [Enzyme]-cysteine + L-Cysteine <=> [Enzyme]-S-sulfanylcysteine + L-Alanine (R07460, EC 2.8.1.7). Catalysed by cysteine desulfurase: MRGA327_18595.
